One subsystem of Path2Models BMID000000141087, a genome-scale metabolic model of Streptococcus salivarius (strain CCHSS3): 2 reactions and 1 gene.
The model assigns no subsystems; reactions are grouped by the KEGG pathway of their KEGG reaction, so a group may be only a fragment of its pathway. Arrows are two-way because the pipeline did not curate directions.

1. acetyl-CoA:acetoacetyl-CoA C-acetyltransferase (thioester-hydrolysing, carboxymethyl-forming), EC 2.3.3.10, 4.1.3.5
   H(+) + CoA + (3S)-3-hydroxy-3-methylglutaryl-CoA(5-) <=> acetoacetyl-CoA(4-) + H2O + acetyl-CoA(4-)  (intracellular)
   Genes: SALIVB_1510
   KEGG R01978

2. (S)-3-hydroxy-3-methylglutaryl-CoA acetoacetate-lyase (acetyl-CoA-forming), EC 4.1.3.4
   acetoacetate + acetyl-CoA(4-) <=> (3S)-3-hydroxy-3-methylglutaryl-CoA(5-)  (intracellular)
   KEGG R01360

Subsystem: Synthesis and degradation of ketone bodies